# Riboflavin metabolism - Clostridium sp. OS1-26
KEGG pathway cloo00740
Organism: Clostridium sp. OS1-26 (Prokaryotes > Bacteria > Clostridia > Clostridium)
Genes are placed on KEGG's reference pathway by orthology. The organism may not use every step.
Only part of this genome's gene assignments is listed here.
Class: Metabolism > Metabolism of cofactors and vitamins

[Reactions]
* GTP => 2,5-Diamino-6-(5-phospho-D-ribosylamino)pyrimidin-4(3H)-one. GTP + 4 H2O <=> Formate + 2,5-Diamino-6-(5-phospho-D-ribosylamino)pyrimidin-4(3H)-one + 2 Orthophosphate (R00425, EC 3.5.4.25). Catalysed by 3,4-dihydroxy 2-butanone 4-phosphate synthase / GTP cyclohydrolase II: RCG18_02045.
* 2,5-Diamino-6-(5-phospho-D-ribosylamino)pyrimidin-4(3H)-one => 5-Amino-6-(5'-phosphoribosylamino)uracil. 2,5-Diamino-6-(5-phospho-D-ribosylamino)pyrimidin-4(3H)-one + H2O <=> 5-Amino-6-(5'-phosphoribosylamino)uracil + Ammonia (R03459, EC 3.5.4.26). Catalysed by diaminohydroxyphosphoribosylaminopyrimidine deaminase / 5-amino-6-(5-phosphoribosylamino)uracil reductase: ribD (RCG18_02055).
* 5-Amino-6-(5'-phosphoribosylamino)uracil => 5-Amino-6-(5'-phospho-D-ribitylamino)uracil. 5-Amino-6-(5'-phospho-D-ribitylamino)uracil + NADP+ <=> 5-Amino-6-(5'-phosphoribosylamino)uracil + NADPH + H+ (R03458, EC 1.1.1.193). Catalysed by diaminohydroxyphosphoribosylaminopyrimidine deaminase / 5-amino-6-(5-phosphoribosylamino)uracil reductase: ribD.
* D-Ribulose 5-phosphate => L-3,4-Dihydroxybutan-2-one 4-phosphate. D-Ribulose 5-phosphate <=> L-3,4-Dihydroxybutan-2-one 4-phosphate + Formate (R07281, EC 4.1.99.12). Catalysed by 3,4-dihydroxy 2-butanone 4-phosphate synthase / GTP cyclohydrolase II: RCG18_02045.
* 5-Amino-6-(1-D-ribitylamino)uracil + L-3,4-Dihydroxybutan-2-one 4-phosphate => 6,7-Dimethyl-8-(D-ribityl)lumazine. 5-Amino-6-(1-D-ribitylamino)uracil + L-3,4-Dihydroxybutan-2-one 4-phosphate <=> 6,7-Dimethyl-8-(D-ribityl)lumazine + 2 H2O + Orthophosphate (R04457, EC 2.5.1.78). Catalysed by 6,7-dimethyl-8-ribityllumazine synthase: ribE (RCG18_02040).
* Dimethylallyl diphosphate => Dimethylallyl phosphate. Dimethylallyl diphosphate + H2O <=> Dimethylallyl phosphate + Orthophosphate (R12896, EC 3.6.1.-). Catalysed by ADP-ribose diphosphatase: RCG18_10980.
* Prenol => Dimethylallyl phosphate. Prenol + ATP <=> Dimethylallyl phosphate + ADP (R12897, EC 2.7.1.-). Catalysed by hydroxyethylthiazole kinase: thiM (RCG18_10875), thiM (RCG18_15715).
